One subsystem of SRR9274744.asm1 (Gibbons-Lab/2021_microbiome_course_data), a genome-scale metabolic model of an organism or community that the file does not name: 5 reactions and 3 genes.
The model file names no subsystems; reactions are grouped by the subsystem or pathway that their identifiers have in BiGG, VMH, KEGG or MetaCyc, so a group may be only a fragment of its pathway.

1. Dihydrofolate:NAD+ oxidoreductase, EC 1.5.1.3
   Folate + H+ + NADH → 7,8-Dihydrofolate + NAD+  (cytosol)
   Genes: k141_0_57
   KEGG R02235; MetaNetX MNXR97399

2. Dihydroneopterin aldolase
   Dihydroneopterin → 2 Amino 4 hydroxy 6 hydroxymethyl 7 8 dihydropteridine + Glycolaldehyde  (cytosol)
   Genes: k141_147_72
   MetaNetX MNXR138235

3. Dihydropteroate synthase
   2 Amino 4 hydroxy 6 hydroxymethyl 7 8 dihydropteridine + 4-Aminobenzoate → Dihydropteroate + H2O  (cytosol)
   Genes: k141_68_52
   MetaNetX MNXR142732

4. 5,6,7,8-Tetrahydrofolate:NAD+ oxidoreductase, EC 1.5.1.3
   Folate + 2 H+ + 2 NADH → 2 NAD+ + 5,6,7,8-Tetrahydrofolate  (cytosol)
   Genes: k141_0_57
   KEGG R00937; MetaNetX MNXR104809

5. 5,6,7,8-Tetrahydrofolate:NADP+ oxidoreductase, EC 1.5.1.3
   Folate + 2 H+ + 2 NADPH → 2 NADP+ + 5,6,7,8-Tetrahydrofolate  (cytosol)
   Genes: k141_0_57
   KEGG R00940; MetaNetX MNXR104810

Genes: k141_0_57, k141_147_72, k141_68_52

Subsystem: Folate biosynthesis